One subsystem of Parageobacillus_toebii_MAG_01_testmultiplegenomes (TheMEMOLab/SalmonMicrobialGenomeAtlas_SMGA), a genome-scale metabolic model of Parageobacillus toebii: 11 reactions and 6 genes.
The model file names no subsystems; reactions are grouped by the subsystem or pathway that their identifiers have in BiGG, VMH, KEGG or MetaCyc, so a group may be only a fragment of its pathway.

- 2 Acetyl-CoA => Coenzyme A + Acetoacetyl-CoA in the cytosol. Acetyl CoA acetyl CoA C acetyltransferase (EC 2.3.1.9), encoded by Parageobacillus_toebii_MAG_01__testmultiplegenomes.RAST.CDS.2173 or Parageobacillus_toebii_MAG_01__testmultiplegenomes.RAST.CDS.2173.
- Nicotinamide adenine dinucleotide + (S)-3-Hydroxybutanoyl-CoA <=> H+ + Nicotinamide adenine dinucleotide - reduced + Acetoacetyl-CoA in the cytosol. S 3 Hydroxybutanoyl CoA NAD plus oxidoreductase (EC 1.1.1.211, 1.1.1.35), encoded by Parageobacillus_toebii_MAG_01__testmultiplegenomes.RAST.CDS.1182 or Parageobacillus_toebii_MAG_01__testmultiplegenomes.RAST.CDS.1473 or Parageobacillus_toebii_MAG_01__testmultiplegenomes.RAST.CDS.523.
- H+ + Flavin adenine dinucleotide oxidized + Palmitoyl-CoA (n-C16:0CoA) <=> Flavin adenine dinucleotide reduced + Trans-Hexadec-2-enoyl-CoA in the cytosol. Palmitoyl CoA oxygen 2 oxidoreductase (EC 1.3.3.6, 1.3.8.9, 1.3.99.-), encoded by Parageobacillus_toebii_MAG_01__testmultiplegenomes.RAST.CDS.2177 or Parageobacillus_toebii_MAG_01__testmultiplegenomes.RAST.CDS.2326.
- H+ + Flavin adenine dinucleotide oxidized + Glutaryl-CoA mitochondria => CO2 + Flavin adenine dinucleotide reduced + Crotonoyl-CoA in the cytosol. Glutaryl CoA acceptor 2 3 oxidoreductase decarboxylating (EC 1.3.99.7), encoded by Parageobacillus_toebii_MAG_01__testmultiplegenomes.RAST.CDS.2177 or Parageobacillus_toebii_MAG_01__testmultiplegenomes.RAST.CDS.2326.
- Flavin adenine dinucleotide reduced + Crotonoyl-CoA => H+ + Flavin adenine dinucleotide oxidized + Butanoyl-CoA in the cytosol. Butanoyl CoA oxygen 2 oxidoreductase (EC 1.3.3.6, 1.3.8.1, 1.3.99.-), encoded by Parageobacillus_toebii_MAG_01__testmultiplegenomes.RAST.CDS.2177 or Parageobacillus_toebii_MAG_01__testmultiplegenomes.RAST.CDS.2326.
- (S)-3-Hydroxybutanoyl-CoA => H2O + Crotonoyl-CoA in the cytosol. S 3 Hydroxybutanoyl CoA hydro lyase (EC 4.2.1.-, 4.2.1.17, 4.2.1.55), encoded by Parageobacillus_toebii_MAG_01__testmultiplegenomes.RAST.CDS.1473.
- H+ + Flavin adenine dinucleotide oxidized + Octanoyl-CoA (n-C8:0CoA) <=> Flavin adenine dinucleotide reduced + Trans-Oct-2-enoyl-CoA in the cytosol. Octanoyl CoA oxygen 2 oxidoreductase (EC 1.3.3.6, 1.3.99.-, 1.3.99.13), encoded by Parageobacillus_toebii_MAG_01__testmultiplegenomes.RAST.CDS.2326 or Parageobacillus_toebii_MAG_01__testmultiplegenomes.RAST.CDS.2177.
- H+ + Flavin adenine dinucleotide oxidized + Dodecanoyl-CoA (n-C12:0CoA) <=> Flavin adenine dinucleotide reduced + Trans-Dodec-2-enoyl-CoA in the cytosol. Lauroyl CoA acceptor 2 3 oxidoreductase (EC 1.3.3.6, 1.3.99.-, 1.3.99.13), encoded by Parageobacillus_toebii_MAG_01__testmultiplegenomes.RAST.CDS.2326 or Parageobacillus_toebii_MAG_01__testmultiplegenomes.RAST.CDS.2177.
- H+ + Flavin adenine dinucleotide oxidized + Tetradecanoyl-CoA (n-C14:0CoA) <=> Flavin adenine dinucleotide reduced + Trans-Tetradec-2-enoyl-CoA in the cytosol. Tetradecanoyl CoA acceptor 2 3 oxidoreductase (EC 1.3.3.6, 1.3.99.-, 1.3.99.13), encoded by Parageobacillus_toebii_MAG_01__testmultiplegenomes.RAST.CDS.2326 or Parageobacillus_toebii_MAG_01__testmultiplegenomes.RAST.CDS.2177.
- H+ + Flavin adenine dinucleotide oxidized + Hexanoyl-CoA (n-C6:0CoA) <=> Flavin adenine dinucleotide reduced + Trans-Hex-2-enoyl-CoA in the cytosol. Hexanoyl CoA acceptor 2 3 oxidoreductase (EC 1.3.3.6, 1.3.8.1, 1.3.99.-), encoded by Parageobacillus_toebii_MAG_01__testmultiplegenomes.RAST.CDS.2326 or Parageobacillus_toebii_MAG_01__testmultiplegenomes.RAST.CDS.2177.
- H+ + Flavin adenine dinucleotide oxidized + Decanoyl-CoA (n-C10:0CoA) <=> Flavin adenine dinucleotide reduced + Trans-Dec-2-enoyl-CoA in the cytosol. Decanoyl CoA acceptor 2 3 oxidoreductase (EC 1.3.3.6, 1.3.99.-, 1.3.99.13), encoded by Parageobacillus_toebii_MAG_01__testmultiplegenomes.RAST.CDS.2326 or Parageobacillus_toebii_MAG_01__testmultiplegenomes.RAST.CDS.2177.

Subsystem: Fatty Acid Degradation